2-Oxocarboxylic acid metabolism - Chryseobacterium sp. Y16C
KEGG pathway chrt01210
Organism: Chryseobacterium sp. Y16C (Prokaryotes > Bacteria > Bacteroidota > Chryseobacterium)
Derived from the reference map by orthology, which does not show that the pathway is active here.
Only part of this genome's gene assignments is listed here.
Class: Pathway map

Valine/isoleucine biosynthesis, pyruvate => valine / 2-oxobutanoate => isoleucine (module M00019, complete in this genome):
1) Pyruvate => (S)-2-Acetolactate. (S)-2-Acetolactate + CO2 <=> 2 Pyruvate (R00226, EC 2.2.1.6). Catalysed by acetolactate synthase I/II/III large subunit: ilvB (MKS83_00980); acetolactate synthase I/III small subunit: ilvN (MKS83_00985).
2) (S)-2-Acetolactate <=> 3-Hydroxy-3-methyl-2-oxobutanoic acid (R05071, EC 1.1.1.86). Catalysed by ketol-acid reductoisomerase: ilvC (MKS83_00990).
3) 3-Hydroxy-3-methyl-2-oxobutanoic acid => (R)-2,3-Dihydroxy-3-methylbutanoate. (R)-2,3-Dihydroxy-3-methylbutanoate + NADP+ <=> 3-Hydroxy-3-methyl-2-oxobutanoic acid + NADPH + H+ (R04440, EC 1.1.1.86). Catalysed by ketol-acid reductoisomerase: ilvC.
- Alternative to steps 2-3: (S)-2-Acetolactate => (R)-2,3-Dihydroxy-3-methylbutanoate. (R)-2,3-Dihydroxy-3-methylbutanoate + NADP+ <=> (S)-2-Acetolactate + NADPH + H+ (R04439, EC 1.1.1.86). Catalysed by ketol-acid reductoisomerase: ilvC.
4) (R)-2,3-Dihydroxy-3-methylbutanoate => 3-Methyl-2-oxobutanoic acid. (R)-2,3-Dihydroxy-3-methylbutanoate <=> 3-Methyl-2-oxobutanoic acid + H2O (R04441, EC 4.2.1.9). Catalysed by dihydroxy-acid dehydratase: ilvD (MKS83_00975).
5) 3-Methyl-2-oxobutanoic acid <=> L-Valine. Reaction R01214.
6) New starting compound: 2-Oxobutanoate => (S)-2-Aceto-2-hydroxybutanoate. Pyruvate + 2-Oxobutanoate <=> (S)-2-Aceto-2-hydroxybutanoate + CO2 (R08648, EC 2.2.1.6). Catalysed by acetolactate synthase I/II/III large subunit: ilvB; acetolactate synthase I/III small subunit: ilvN.
7) (S)-2-Aceto-2-hydroxybutanoate <=> (R)-3-Hydroxy-3-methyl-2-oxopentanoate (R05069, EC 1.1.1.86). Catalysed by ketol-acid reductoisomerase: ilvC.
8) (R)-3-Hydroxy-3-methyl-2-oxopentanoate => (R)-2,3-Dihydroxy-3-methylpentanoate. (R)-2,3-Dihydroxy-3-methylpentanoate + NADP+ <=> (R)-3-Hydroxy-3-methyl-2-oxopentanoate + NADPH + H+ (R05068, EC 1.1.1.86). Catalysed by ketol-acid reductoisomerase: ilvC.
9) (R)-2,3-Dihydroxy-3-methylpentanoate => (S)-3-Methyl-2-oxopentanoic acid. (R)-2,3-Dihydroxy-3-methylpentanoate <=> (S)-3-Methyl-2-oxopentanoic acid + H2O (R05070, EC 4.2.1.9). Catalysed by dihydroxy-acid dehydratase: ilvD.
10) (S)-3-Methyl-2-oxopentanoic acid <=> L-Isoleucine. Reaction R02199.

Citrate cycle, first carbon oxidation, oxaloacetate => 2-oxoglutarate (module M00010, complete in this genome):
1) Oxaloacetate + Acetyl-CoA => Citrate. Reaction R00351.
2) Citrate => Isocitrate. Citrate <=> cis-Aconitate + H2O (R01325, EC 4.2.1.3). Catalysed by aconitate hydratase 2 / 2-methylisocitrate dehydratase: MKS83_16425. Then: Isocitrate <=> cis-Aconitate + H2O (R01900, EC 4.2.1.3). Catalysed by aconitate hydratase 2 / 2-methylisocitrate dehydratase: MKS83_16425. Alternatively: Citrate <=> Isocitrate (R01324, EC 4.2.1.3). Catalysed by aconitate hydratase 2 / 2-methylisocitrate dehydratase: MKS83_16425.
3) Isocitrate => 2-Oxoglutarate. Isocitrate + NADP+ <=> Oxalosuccinate + NADPH + H+ (R01899, EC 1.1.1.42). Catalysed by isocitrate dehydrogenase: MKS83_04485. Then: Oxalosuccinate <=> 2-Oxoglutarate + CO2 (R00268, EC 1.1.1.42). Catalysed by isocitrate dehydrogenase: MKS83_04485. Alternatively: Isocitrate + NADP+ <=> 2-Oxoglutarate + CO2 + NADPH + H+ (R00267, EC 1.1.1.42). Catalysed by isocitrate dehydrogenase: MKS83_04485.

Leucine biosynthesis, 2-oxoisovalerate => 2-oxoisocaproate (module M00432, complete in this genome):
1) 3-Methyl-2-oxobutanoic acid + Acetyl-CoA => alpha-Isopropylmalate. Reaction R01213.
2) alpha-Isopropylmalate => (2R,3S)-3-Isopropylmalate. alpha-Isopropylmalate <=> 2-Isopropylmaleate + H2O (R03968, EC 4.2.1.33). Catalysed by 3-isopropylmalate/(R)-2-methylmalate dehydratase large subunit: leuC (MKS83_02850); 3-isopropylmalate/(R)-2-methylmalate dehydratase small subunit: leuD (MKS83_02855). Then: (2R,3S)-3-Isopropylmalate <=> 2-Isopropylmaleate + H2O (R04001, EC 4.2.1.33). Catalysed by 3-isopropylmalate/(R)-2-methylmalate dehydratase large subunit: leuC; 3-isopropylmalate/(R)-2-methylmalate dehydratase small subunit: leuD.
3) (2R,3S)-3-Isopropylmalate => 4-Methyl-2-oxopentanoate. (2R,3S)-3-Isopropylmalate + NAD+ <=> (2S)-2-Isopropyl-3-oxosuccinate + NADH + H+ (R04426, EC 1.1.1.85). Catalysed by 3-isopropylmalate dehydrogenase: leuB (MKS83_02860). Then: 4-Methyl-2-oxopentanoate + CO2 <=> (2S)-2-Isopropyl-3-oxosuccinate (R01652). Non-enzymatic.

Isoleucine biosynthesis, pyruvate => 2-oxobutanoate (module M00535, partly present):
1) Pyruvate => (R)-2-Methylmalate. Reaction R07399.
2) (R)-2-Methylmalate => 2-Methylmaleate. (R)-2-Methylmalate <=> 2-Methylmaleate + H2O (R03896, EC 4.2.1.35). Catalysed by 3-isopropylmalate/(R)-2-methylmalate dehydratase large subunit: leuC; 3-isopropylmalate/(R)-2-methylmalate dehydratase small subunit: leuD.
3) 2-Methylmaleate => D-erythro-3-Methylmalate. 2-Methylmaleate + H2O <=> D-erythro-3-Methylmalate (R03898, EC 4.2.1.35). Catalysed by 3-isopropylmalate/(R)-2-methylmalate dehydratase large subunit: leuC; 3-isopropylmalate/(R)-2-methylmalate dehydratase small subunit: leuD.
4) D-erythro-3-Methylmalate => 2-Oxobutanoate. 2-Oxobutanoate + CO2 + NADH + H+ <=> D-erythro-3-Methylmalate + NAD+ (R00994, EC 1.1.1.85). Catalysed by 3-isopropylmalate dehydrogenase: leuB.

Further reactions:
- N-Acetyl-L-glutamate => N-Acetyl-L-glutamate 5-phosphate. ATP + N-Acetyl-L-glutamate <=> ADP + N-Acetyl-L-glutamate 5-phosphate (R02649, EC 2.7.2.8). Catalysed by acetylglutamate kinase: argB (MKS83_00420).
- N-Acetyl-L-glutamate 5-phosphate => N-Acetyl-L-glutamate 5-semialdehyde. N-Acetyl-L-glutamate 5-semialdehyde + Orthophosphate + NADP+ <=> N-Acetyl-L-glutamate 5-phosphate + NADPH + H+ (R03443, EC 1.2.1.38). Catalysed by N-acetyl-gamma-glutamyl-phosphate reductase: argC (MKS83_00405).
- 2-Oxoglutarate => Succinyl-CoA. 2-Oxoglutarate + CoA + NAD+ <=> Succinyl-CoA + CO2 + NADH + H+ (R08549, EC 1.2.1.105). Catalysed by 2-oxoglutarate dehydrogenase E1 component: MKS83_01885; dihydrolipoyl dehydrogenase: lpdA (MKS83_01255), lpdA (MKS83_03755), lpdA (MKS83_07105).
- 2-Oxoadipate => Glutaryl-CoA. 2-Oxoadipate + CoA + NAD+ <=> Glutaryl-CoA + CO2 + NADH + H+ (R01933, EC 1.2.1.-). Catalysed by dihydrolipoyl dehydrogenase: lpdA.
- Pyruvate => Acetyl-CoA. Pyruvate + CoA + NAD+ <=> Acetyl-CoA + CO2 + NADH + H+ (R00209, EC 1.2.1.104). Catalysed by pyruvate dehydrogenase E1 component subunit alpha: pdhA (MKS83_02420); pyruvate dehydrogenase E1 component subunit beta: MKS83_09275; dihydrolipoyl dehydrogenase: lpdA.
- 3-Methyl-2-oxobutanoic acid => 2-Methylpropanoyl-CoA. 3-Methyl-2-oxobutanoic acid + CoA + NAD+ <=> 2-Methylpropanoyl-CoA + CO2 + NADH + H+ (R01210, EC 1.2.1.25). Catalysed by dihydrolipoyl dehydrogenase: lpdA.
- (S)-3-Methyl-2-oxopentanoic acid => (S)-2-Methylbutanoyl-CoA. (S)-3-Methyl-2-oxopentanoic acid + CoA + NAD+ <=> (S)-2-Methylbutanoyl-CoA + CO2 + NADH + H+ (R03171, EC 1.2.1.25). Catalysed by dihydrolipoyl dehydrogenase: lpdA.
- alpha-Isopropylmalate => (2R,3S)-3-Isopropylmalate. (2R,3S)-3-Isopropylmalate <=> alpha-Isopropylmalate (R10170, EC 4.2.1.33). Catalysed by 3-isopropylmalate/(R)-2-methylmalate dehydratase large subunit: leuC; 3-isopropylmalate/(R)-2-methylmalate dehydratase small subunit: leuD.
- (2R,3S)-3-Isopropylmalate => 4-Methyl-2-oxopentanoate. (2R,3S)-3-Isopropylmalate + NAD+ <=> 4-Methyl-2-oxopentanoate + CO2 + NADH + H+ (R10052, EC 1.1.1.85). Catalysed by 3-isopropylmalate dehydrogenase: leuB.
- 4-Methyl-2-oxopentanoate => 3-Methylbutanoyl-CoA. 4-Methyl-2-oxopentanoate + CoA + NAD+ <=> 3-Methylbutanoyl-CoA + CO2 + NADH + H+ (R01651, EC 1.2.1.25). Catalysed by dihydrolipoyl dehydrogenase: lpdA.
- 2-(2'-Methylthio)ethylmalic acid <=> 3-(2'-Methylthio)ethylmalic acid (R08620, EC 4.2.1.170). Catalysed by 3-isopropylmalate/(R)-2-methylmalate dehydratase large subunit: leuC.
- 2-(3'-Methylthio)propylmalic acid <=> 3-(3'-Methylthio)propylmalic acid (R08624, EC 4.2.1.170). Catalysed by 3-isopropylmalate/(R)-2-methylmalate dehydratase large subunit: leuC.
- 2-(4'-Methylthio)butylmalic acid <=> 3-(4'-Methylthio)butylmalic acid (R08628, EC 4.2.1.170). Catalysed by 3-isopropylmalate/(R)-2-methylmalate dehydratase large subunit: leuC.
- 2-(5'-Methylthio)pentylmalic acid <=> 3-(5'-Methylthio)pentylmalic acid (R08634, EC 4.2.1.170). Catalysed by 3-isopropylmalate/(R)-2-methylmalate dehydratase large subunit: leuC.
- 2-(6'-Methylthio)hexylmalic acid <=> 3-(6'-Methylthio)hexylmalic acid (R08641, EC 4.2.1.170). Catalysed by 3-isopropylmalate/(R)-2-methylmalate dehydratase large subunit: leuC.
- 2-(7'-Methylthio)heptylmalic acid <=> 3-(7'-Methylthio)heptylmalic acid (R08645, EC 4.2.1.170). Catalysed by 3-isopropylmalate/(R)-2-methylmalate dehydratase large subunit: leuC.

Modules complete in this genome:
- Valine/isoleucine biosynthesis, pyruvate => valine / 2-oxobutanoate => isoleucine (M00019)
- Citrate cycle, first carbon oxidation, oxaloacetate => 2-oxoglutarate (M00010)
- Citrate cycle, second carbon oxidation, 2-oxoglutarate => oxaloacetate (M00011)
- Leucine biosynthesis, 2-oxoisovalerate => 2-oxoisocaproate (M00432)
